Cardiolipin Biosynthesis CL(14:0/a-17:0/i-17:0/i-19:0) (SMP0202842, PW204535)

Organism: Homo sapiens
Category: Metabolite Pathway / Metabolic

Description
Cardiolipin (CL) is an important component of the inner mitochondrial membrane where it constitutes about 20% of the total lipid composition. It is essential for the optimal function of numerous enzymes that are involved in mitochondrial energy metabolism (Wikipedia). Cardiolipin biosynthesis occurs mainly in the mitochondria, but there also exists an alternative synthesis route for CDP-diacylglycerol that takes place in the endoplasmic reticulum. This second route may supplement this pathway. All membrane-localized enzymes are coloured dark green in the image. First, dihydroxyacetone phosphate (or glycerone phosphate) from glycolysis is used by the cytosolic enzyme glycerol-3-phosphate dehydrogenase [NAD(+)] to synthesize sn-glycerol 3-phosphate. Second, the mitochondrial outer membrane enzyme glycerol-3-phosphate acyltransferase esterifies an acyl-group to the sn-1 position of sn-glycerol 3-phosphate to form 1-acyl-sn-glycerol 3-phosphate (lysophosphatidic acid or LPA). Third, the enzyme 1-acyl-sn-glycerol-3-phosphate acyltransferase converts LPA into phosphatidic acid (PA or 1,2-diacyl-sn-glycerol 3-phosphate) by esterifying an acyl-group to the sn-2 position of the glycerol backbone. PA is then transferred to the inner mitochondrial membrane to continue cardiolipin synthesis. Fourth, magnesium-dependent phosphatidate cytidylyltransferase catalyzes the conversion of PA into CDP-diacylglycerol. Fifth, CDP-diacylglycerol--glycerol-3-phosphate 3-phosphatidyltransferase synthesizes phosphatidylglycerophosphate (PGP). Sixth, phosphatidylglycerophosphatase and protein-tyrosine phosphatase dephosphorylates PGP to form phosphatidylglycerol (PG). Last, cardiolipin synthase catalyzes the synthesis of cardiolipin by transferring a phosphatidyl group from a second CDP-diacylglycerol to PG. It requires a divalent metal cation cofactor.

Reactions among these elements
1. Dihydroxyacetone phosphate + NADH => Glycerol 3-phosphate + NAD; catalysed by Glycerol-3-phosphate dehydrogenase [NAD(+)], cytoplasmic (GPD1)
2. Tetradecanoyl-CoA  + Glycerol 3-phosphate => Coenzyme A + LysoPA(14:0/0:0); catalysed by Glycerol-3-phosphate acyltransferase (GPAM), glycerol-3-phosphate acyltransferase

Proteins
Glycerol-3-phosphate dehydrogenase [NAD(+)], cytoplasmic (GPD1, P21695); 1-Acyl-sn-glycerol-3-phosphate acyltransferase epsilon (AGPAT5, Q9NUQ2); Phosphatidate cytidylyltransferase 2 (CDS2, O95674); CDP-diacylglycerol--glycerol-3-phosphate 3-phosphatidyltransferase, mitochondrial (PGS1, Q32NB8); Phosphatidylglycerophosphatase and protein-tyrosine phosphatase 1 (PTPMT1, Q8WUK0); Cardiolipin synthase (CRLS1, Q9UJA2); Glycerol-3-phosphate acyltransferase

Genes in the diagram
GPAM

Metabolites
Anteisoheptadecanoyl-CoA; CDP-DG(i-17:0/i-19:0); Coenzyme A; Cytidine monophosphate; Cytidine triphosphate; Dihydroxyacetone phosphate; Glycerol 3-phosphate; Hydrogen Ion; LysoPA(14:0/0:0); NAD; NADH; PG(16:0/16:0); Phosphate; Pyrophosphate; Tetradecanoyl-CoA ; Water

References
PMID 16678169, PMID 21173190, PMID 22409430, PMID 18238778, PMID 24549054, PMID 7772607, PMID 14702039, PMID 17974005